Cardiolipin Biosynthesis CL(14:0/18:2(9Z,12Z)/20:0/20:4(8Z,11Z,14Z,17Z)) (SMP0083218, PW084236)

Organism: Caenorhabditis elegans
Category: Metabolic

Description
Cardiolipin (CL) is an important component of the inner mitochondrial membrane where it constitutes about 20% of the total lipid composition. It is essential for the optimal function of numerous enzymes that are involved in mitochondrial energy metabolism (Wikipedia). Cardiolipin biosynthesis occurs mainly in the mitochondria, but there also exists an alternative synthesis route for CDP-diacylglycerol that takes place in the endoplasmic reticulum. This second route may supplement this pathway. All membrane-localized enzymes are coloured dark green in the image. First, dihydroxyacetone phosphate (or glycerone phosphate) from glycolysis is used by the cytosolic enzyme glycerol-3-phosphate dehydrogenase [NAD(+)] to synthesize sn-glycerol 3-phosphate. Second, the mitochondrial outer membrane enzyme glycerol-3-phosphate acyltransferase esterifies an acyl-group to the sn-1 position of sn-glycerol 3-phosphate to form 1-acyl-sn-glycerol 3-phosphate (lysophosphatidic acid or LPA). Third, the enzyme 1-acyl-sn-glycerol-3-phosphate acyltransferase converts LPA into phosphatidic acid (PA or 1,2-diacyl-sn-glycerol 3-phosphate) by esterifying an acyl-group to the sn-2 position of the glycerol backbone. PA is then transferred to the inner mitochondrial membrane to continue cardiolipin synthesis. Fourth, magnesium-dependent phosphatidate cytidylyltransferase catalyzes the conversion of PA into CDP-diacylglycerol. Fifth, CDP-diacylglycerol--glycerol-3-phosphate 3-phosphatidyltransferase synthesizes phosphatidylglycerophosphate (PGP). Sixth, phosphatidylglycerophosphatase and protein-tyrosine phosphatase dephosphorylates PGP to form phosphatidylglycerol (PG). Last, cardiolipin synthase catalyzes the synthesis of cardiolipin by transferring a phosphatidyl group from a second CDP-diacylglycerol to PG.

Reactions and transport
1. NADH + Dihydroxyacetone phosphate + Hydrogen Ion => NAD + Glycerol 3-phosphate; enzyme: Glycerol-3-phosphate dehydrogenase [NAD(+)], cytoplasmic (gpdh-2)
2. Tetradecanoyl-CoA + Glycerol 3-phosphate => Coenzyme A + LPA(14:0/0:0); enzyme: Probable glycerol-3-phosphate acyltransferase, mitochondrial (acl-6)
3. Linoleoyl-CoA + LPA(14:0/0:0) => Coenzyme A + PA(14:0/18:2(9Z,12Z)); enzyme: Putative 1-acyl-sn-glycerol-3-phosphate acyltransferase acl-1 (acl-1)
4. Transport: PA(14:0/18:2(9Z,12Z)) [Mitochondrial Outer Membrane] => PA(14:0/18:2(9Z,12Z)) [Mitochondrial Inner Membrane]
5. Cytidine triphosphate + PA(14:0/18:2(9Z,12Z)) => CDP-DG(14:0/18:2(9Z,12Z)) + Pyrophosphate; enzyme: Phosphatidate cytidylyltransferase (cdgs-1); EC 2.7.7.41
6. CDP-DG(14:0/18:2(9Z,12Z)) + Glycerol 3-phosphate => PGP(14:0/18:2(9Z,12Z)) + Cytidine monophosphate; enzyme: CDP-diacylglycerol--glycerol-3-phosphate 3-phosphatidyltransferase (pgs-1); EC 2.7.8.5
7. PGP(14:0/18:2(9Z,12Z)) + Water => PG(14:0/18:2(9Z,12Z)) + Phosphate; enzyme: Uncharacterized protein (F13D11.3)
8. CDP-DG(20:0/20:4(8Z,11Z,14Z,17Z)) + PG(14:0/18:2(9Z,12Z)) => Cytidine monophosphate + CL(14:0/18:2(9Z,12Z)/20:0/20:4(8Z,11Z,14Z,17Z)); enzyme: Probable cardiolipin synthase (CMP-forming) (crls-1)

Linked pathways
Glycolysis via Dihydroxyacetone phosphate

Proteins
Probable glycerol-3-phosphate dehydrogenase 2 (gpdh-2, P34517); Probable cardiolipin synthase (CMP-forming) (crls-1, O01916); Uncharacterized protein (F13D11.3, Q19388); CDP-diacylglycerol--glycerol-3-phosphate 3-phosphatidyltransferase (pgs-1, Q9BL79); Phosphatidate cytidylyltransferase (cdgs-1, P53439); Putative 1-acyl-sn-glycerol-3-phosphate acyltransferase acl-1 (acl-1, Q93841); Probable glycerol-3-phosphate acyltransferase, mitochondrial (acl-6, Q22949)

Metabolites
CDP-DG(14:0/18:2(9Z,12Z)); CDP-DG(20:0/20:4(8Z,11Z,14Z,17Z)); CL(14:0/18:2(9Z,12Z)/20:0/20:4(8Z,11Z,14Z,17Z)); Coenzyme A; Cytidine monophosphate; Cytidine triphosphate; Dihydroxyacetone phosphate; Glycerol 3-phosphate; Hydrogen Ion; LPA(14:0/0:0); Linoleoyl-CoA; NAD; NADH; PA(14:0/18:2(9Z,12Z)); PG(14:0/18:2(9Z,12Z)); PGP(14:0/18:2(9Z,12Z)); Phosphate; Pyrophosphate; Tetradecanoyl-CoA; Water

References
PMID 22409430, PMID 28978773, PMID 26121959